Fatty acid biosynthesis in Halorhodospira halophila (strain DSM 244 / SL1)
Subsystem of Path2Models BMID000000141905, a genome-scale metabolic model of Halorhodospira halophila (strain DSM 244 / SL1). It holds 44 reactions and 14 genes.
The model assigns no subsystems; reactions are grouped by the KEGG pathway of their KEGG reaction, so a group may be only a fragment of its pathway. Arrows are two-way because the pipeline did not curate directions.

reaction | equation | compartment | EC | gene rule | PMID
R07765 | H(+) + NADH(2-) + (2E)-Octadecenoyl-[acp] <-> Octadecanoyl-[acyl-carrier protein] + NAD(+) | intracellular | 1.3.1.93 | Hhal_0598 | -
Hexadecanoyl-[acyl-carrier protein]:malonyl-CoA C-acyltransferase(decarboxylating, oxoacyl- and enoyl-reducing) | H(+) + NADH(2-) + trans-Hexadec-2-enoyl-[acp] <-> NAD(+) + palmitoyl-[acyl-carrier protein] | intracellular | 1.3.1.9, 2.3.1.86 | Hhal_0598 | -
R07762 | CO(2) + 3-Oxostearoyl-[acp] + holo-[acyl-carrier protein] <-> carboxyacetyl-[acyl-carrier protein] + palmitoyl-[acyl-carrier protein] | intracellular | 2.3.1.179, 2.3.1.199, 2.3.1.41 | Hhal_0003 or Hhal_0018 | -
Hexadecanoyl-[acyl-carrier protein:malonyl-CoA C-acyltransferase(decarboxylating, oxoacyl- and enoyl-reducing and thioester-hydrolysing) | H(+) + trans-Hexadec-2-enoyl-[acp] + NADPH <-> NADP(+) + palmitoyl-[acyl-carrier protein] | intracellular | 1.3.1.10, 2.3.1.85 | Hhal_0598 | -
R07763 | H(+) + 3-Oxostearoyl-[acp] + NADPH <-> 3-Hydroxyoctadecanoyl-[acp] + NADP(+) | intracellular | 1.1.1.100 | Hhal_1233 | -
R07764 | H2O + (2E)-Octadecenoyl-[acp] <-> 3-Hydroxyoctadecanoyl-[acp] | intracellular | 4.2.1.134 | Hhal_1457 | -
(3R)-3-Hydroxypalmitoyl-[acyl-carrier-protein]:NADP+ oxidoreductase | H(+) + 3-oxopalmitoyl-[acyl-carrier protein] + NADPH <-> (3R)-3-Hydroxypalmitoyl-[acyl-carrier protein] + NADP(+) | intracellular | 1.1.1.100, 2.3.1.85, 2.3.1.86 | Hhal_1233 | -
(3R)-3-Hydroxypalmitoyl-[acyl-carrier-protein] hydro-lyase | H2O + trans-Hexadec-2-enoyl-[acp] <-> (3R)-3-Hydroxypalmitoyl-[acyl-carrier protein] | intracellular | 2.3.1.85, 2.3.1.86, 4.2.1.59, 4.2.1.61 | Hhal_0017 or Hhal_1457 | -
(3R)-3-Hydroxytetradecanoyl-[acyl-carrier-protein]:NADP+ oxidoreductase | H(+) + 3-Oxotetradecanoyl-[acp] + NADPH <-> (3R)-3-Hydroxytetradecanoyl-[acyl-carrier protein] + NADP(+) | intracellular | 1.1.1.100, 2.3.1.85, 2.3.1.86 | Hhal_1233 | -
(3R)-3-Hydroxypalmitoyl-[acyl-carrier-protein] hydro-lyase | H2O + trans-Tetradec-2-enoyl-[acp] <-> (3R)-3-Hydroxytetradecanoyl-[acyl-carrier protein] | intracellular | 2.3.1.85, 2.3.1.86, 4.2.1.59, 4.2.1.61 | Hhal_0017 or Hhal_1457 | -
(3R)-3-Hydroxydodecanoyl-[acyl-carrier-protein]:NADP+ oxidoreductase | H(+) + 3-Oxododecanoyl-[acp] + NADPH <-> (R)-3-Hydroxydodecanoyl-[acp] + NADP(+) | intracellular | 1.1.1.100, 2.3.1.85, 2.3.1.86 | Hhal_1233 | -
(3R)-3-Hydroxybutanoyl-[acyl-carrier-protein] hydro-lyase | H2O + trans-Dodec-2-enoyl-[acp] <-> (R)-3-Hydroxydodecanoyl-[acp] | intracellular | 2.3.1.85, 2.3.1.86, 4.2.1.58, 4.2.1.59, 4.2.1.60, 4.2.1.61 | Hhal_0017 or Hhal_1457 | -
(3R)-3-Hydroxydecanoyl-[acyl-carrier-protein]:NADP+ oxidoreductase | H(+) + 3-Oxodecanoyl-[acp] + NADPH <-> (3R)-3-Hydroxydecanoyl-[acyl-carrier protein] + NADP(+) | intracellular | 1.1.1.100, 2.3.1.85, 2.3.1.86 | Hhal_1233 | -
(3R)-3-Hydroxybutanoyl-[acyl-carrier-protein] hydro-lyase | H2O + trans-Dec-2-enoyl-[acp] <-> (3R)-3-Hydroxydecanoyl-[acyl-carrier protein] | intracellular | 2.3.1.85, 2.3.1.86, 4.2.1.58, 4.2.1.59, 4.2.1.60, 4.2.1.61 | Hhal_0017 or Hhal_1457 | -
(3R)-3-Hydroxyoctanoyl-[acyl-carrier-protein]:NADP+ oxidoreductase | H(+) + 3-Oxooctanoyl-[acp] + NADPH <-> (3R)-3-Hydroxyoctanoyl-[acyl-carrier protein] + NADP(+) | intracellular | 1.1.1.100, 2.3.1.85, 2.3.1.86 | Hhal_1233 | -
(3R)-3-Hydroxybutanoyl-[acyl-carrier-protein] hydro-lyase | H2O + trans-Oct-2-enoyl-[acp] <-> (3R)-3-Hydroxyoctanoyl-[acyl-carrier protein] | intracellular | 2.3.1.85, 2.3.1.86, 4.2.1.58, 4.2.1.59, 4.2.1.61 | Hhal_0017 or Hhal_1457 | -
(3R)-3-Hydroxyhexanoyl-[acyl-carrier-protein]:NADP+ oxidoreductase | H(+) + 3-Oxohexanoyl-[acp] + NADPH <-> (R)-3-Hydroxyhexanoyl-[acp] + NADP(+) | intracellular | 1.1.1.100, 2.3.1.85, 2.3.1.86 | Hhal_1233 | -
(3R)-3-Hydroxybutanoyl-[acyl-carrier-protein] hydro-lyase | H2O + trans-Hex-2-enoyl-[acp] <-> (R)-3-Hydroxyhexanoyl-[acp] | intracellular | 2.3.1.85, 2.3.1.86, 4.2.1.58, 4.2.1.59 | Hhal_0017 or Hhal_1457 | -
(3R)-3-Hydroxybutanoyl-[acyl-carrier protein]:NADP+ oxidoreductase | H(+) + acetoacetyl-[acyl-carrier protein] + NADPH <-> NADP(+) + (3R)-3-Hydroxybutanoyl-[acyl-carrier protein] | intracellular | 1.1.1.100, 2.3.1.85, 2.3.1.86 | Hhal_1233 | -
(3R)-3-Hydroxybutanoyl-[acyl-carrier-protein] hydro-lyase | H2O + But-2-enoyl-[acyl-carrier protein] <-> (3R)-3-Hydroxybutanoyl-[acyl-carrier protein] | intracellular | 4.2.1.58, 4.2.1.59 | Hhal_0017 or Hhal_1457 | -
Tetradecanoyl-[acyl-carrier protein]:malonyl-CoA C-acyltransferase(decarboxylating, oxoacyl- and enoyl-reducing and thioester-hydrolysing) | H(+) + trans-Tetradec-2-enoyl-[acp] + NADPH <-> NADP(+) + myristoyl-[acyl-carrier protein] | intracellular | 1.3.1.10, 2.3.1.85 | Hhal_0598 | -
Tetradecanoyl-[acyl-carrier protein]:malonyl-[acyl-carrier-protein] C-acyltransferase (decarboxylating) | CO(2) + 3-oxopalmitoyl-[acyl-carrier protein] + holo-[acyl-carrier protein] <-> carboxyacetyl-[acyl-carrier protein] + myristoyl-[acyl-carrier protein] | intracellular | 2.3.1.179, 2.3.1.180, 2.3.1.41, 2.3.1.85, 2.3.1.86 | Hhal_0003 or Hhal_0018 | -
Acyl-[acyl-carrier-protein]:malonyl-[acyl-carrier-protein] C-acyltransferase (decarboxylating) | acetyl-[acyl-carrier protein] + carboxyacetyl-[acyl-carrier protein] <-> acetoacetyl-[acyl-carrier protein] + CO(2) + holo-[acyl-carrier protein] | intracellular | 2.3.1.179, 2.3.1.180, 2.3.1.41, 2.3.1.85, 2.3.1.86 | Hhal_1235 or Hhal_0018 or Hhal_0003 | -
acetyl-CoA:[acyl-carrier-protein] S-acetyltransferase | CoA + acetyl-[acyl-carrier protein] <-> acetyl-CoA(4-) + holo-[acyl-carrier protein] | intracellular | 2.3.1.179, 2.3.1.180, 2.3.1.38, 2.3.1.41, 2.3.1.85, 2.3.1.86 | Hhal_1235 | -
dodecanoyl-[acyl-carrier-protein]:malonyl-[acyl-carrier-protein] C-acyltransferase (decarboxylating) | CO(2) + 3-Oxotetradecanoyl-[acp] + holo-[acyl-carrier protein] <-> carboxyacetyl-[acyl-carrier protein] + a dodecanoyl-[acp] | intracellular | 2.3.1.179, 2.3.1.180, 2.3.1.41, 2.3.1.85, 2.3.1.86 | Hhal_0003 or Hhal_0018 | -
Dodecanoyl-[acyl-carrier protein]:malonyl-CoA C-acyltransferase(decarboxylating, oxoacyl- and enoyl-reducing) | H(+) + NADH(2-) + trans-Dodec-2-enoyl-[acp] <-> a dodecanoyl-[acp] + NAD(+) | intracellular | 1.3.1.9, 2.3.1.86 | Hhal_0598 | -
Dodecanoyl-[acyl-carrier protein]: malonyl-CoA C-acyltransferase(decarboxylating, oxoacyl- and enoyl-reducing and thioester-hydrolysing) | H(+) + trans-Dodec-2-enoyl-[acp] + NADPH <-> NADP(+) + a dodecanoyl-[acp] | intracellular | 1.3.1.10, 2.3.1.85 | Hhal_0598 | -
Dodecanoyl-[acyl-carrier-protein] hydrolase | H2O + a dodecanoyl-[acp] <-> H(+) + laurate + holo-[acyl-carrier protein] | intracellular | 3.1.2.14, 3.1.2.21 | - | -
Decanoyl-[acyl-carrier protein]:malonyl-[acyl-carrier-protein] C-acyltransferase (decarboxylating) | CO(2) + 3-Oxododecanoyl-[acp] + holo-[acyl-carrier protein] <-> decanoyl-[acyl-carrier protein] + carboxyacetyl-[acyl-carrier protein] | intracellular | 2.3.1.179, 2.3.1.180, 2.3.1.41, 2.3.1.85, 2.3.1.86 | Hhal_0003 or Hhal_0018 | -
Decanoyl-[acyl-carrier protein]:malonyl-CoA C-acyltransferase(decarboxylating, oxoacyl- and enoyl-reducing) | H(+) + NADH(2-) + trans-Dec-2-enoyl-[acp] <-> decanoyl-[acyl-carrier protein] + NAD(+) | intracellular | 1.3.1.9, 2.3.1.86 | Hhal_0598 | -
Decanoyl-[acyl-carrier protein]:malonyl-CoA C-acyltransferase(decarboxylating, oxoacyl- and enoyl-reducing and thioester-hydrolysing) | H(+) + trans-Dec-2-enoyl-[acp] + NADPH <-> decanoyl-[acyl-carrier protein] + NADP(+) | intracellular | 1.3.1.10, 2.3.1.85 | Hhal_0598 | -
Octanoyl-[acyl-carrier protein]:malonyl-CoA C-acyltransferase(decarboxylating, oxoacyl- and enoyl-reducing and thioester-hydrolysing) | H(+) + trans-Oct-2-enoyl-[acp] + NADPH <-> NADP(+) + octanoyl-[acyl-carrier protein] | intracellular | 1.3.1.10, 2.3.1.85 | Hhal_0598 | -
Hexanoyl-[acyl-carrier protein]:oxoacyl- and enoyl-reducing and thioester-hydrolysing) | H(+) + trans-Hex-2-enoyl-[acp] + NADPH <-> Hexanoyl-[acp] + NADP(+) | intracellular | 1.3.1.10, 2.3.1.85 | Hhal_0598 | -
hexanoyl-[acyl-carrier protein]:malonyl-[acyl-carrier-protein] C-acyltransferase (decarboxylating) | CO(2) + 3-Oxooctanoyl-[acp] + holo-[acyl-carrier protein] <-> carboxyacetyl-[acyl-carrier protein] + Hexanoyl-[acp] | intracellular | 2.3.1.179, 2.3.1.180, 2.3.1.41, 2.3.1.85, 2.3.1.86 | Hhal_0003 or Hhal_0018 | -
Hexanoyl-[acyl-carrier protein]:malonyl-CoA C-acyltransferase(decarboxylating, oxoacyl- and enoyl-reducing) | H(+) + NADH(2-) + trans-Hex-2-enoyl-[acp] <-> Hexanoyl-[acp] + NAD(+) | intracellular | 1.3.1.9, 2.3.1.86 | Hhal_0598 | -
Tetradecanoyl-[acyl-carrier protein]:malonyl-CoA C-acyltransferase(decarboxylating, oxoacyl- and enoyl-reducing) | H(+) + NADH(2-) + trans-Tetradec-2-enoyl-[acp] <-> myristoyl-[acyl-carrier protein] + NAD(+) | intracellular | 1.3.1.9, 2.3.1.86 | Hhal_0598 | -
Octanoyl-[acyl-carrier protein]:malonyl-CoA C-acyltransferase(decarboxylating, oxoacyl- and enoyl-reducing) | H(+) + NADH(2-) + trans-Oct-2-enoyl-[acp] <-> NAD(+) + octanoyl-[acyl-carrier protein] | intracellular | 1.3.1.9, 2.3.1.86 | Hhal_0598 | -
Butyryl-[acyl-carrier protein]:malonyl-CoA C-acyltransferase(decarboxylating, oxoacyl- and enoyl-reducing) | H(+) + NADH(2-) + But-2-enoyl-[acyl-carrier protein] <-> Butyryl-[acp] + NAD(+) | intracellular | 1.3.1.9, 2.3.1.86 | Hhal_0598 | -
butyryl-[acyl-carrier protein]:malonyl-[acyl-carrier-protein] C-acyltransferase (decarboxylating) | CO(2) + 3-Oxohexanoyl-[acp] + holo-[acyl-carrier protein] <-> carboxyacetyl-[acyl-carrier protein] + Butyryl-[acp] | intracellular | 2.3.1.179, 2.3.1.180, 2.3.1.41, 2.3.1.85, 2.3.1.86 | Hhal_0003 or Hhal_0018 | -
Butyryl-[acyl-carrier protein]:malonyl-CoA C-acyltransferase(decarboxylating, oxoacyl- and enoyl-reducing and thioester-hydrolysing) | H(+) + But-2-enoyl-[acyl-carrier protein] + NADPH <-> Butyryl-[acp] + NADP(+) | intracellular | 1.3.1.10 | Hhal_0598 | -
Octanoyl-[acyl-carrier protein]:malonyl-[acyl-carrier-protein] C-acyltransferase (decarboxylating) | CO(2) + 3-Oxodecanoyl-[acp] + holo-[acyl-carrier protein] <-> carboxyacetyl-[acyl-carrier protein] + octanoyl-[acyl-carrier protein] | intracellular | 2.3.1.179, 2.3.1.180, 2.3.1.41, 2.3.1.85, 2.3.1.86 | Hhal_0003 or Hhal_0018 | -
Malonyl-CoA:[acyl-carrier-protein] S-malonyltransferase | CoA + carboxyacetyl-[acyl-carrier protein] <-> malonyl-CoA(5-) + holo-[acyl-carrier protein] | intracellular | 2.3.1.0, 2.3.1.39, 2.3.1.85, 2.3.1.86 | Hhal_1234 | -
Acetyl-CoA:carbon-dioxide ligase (ADP-forming) | H(+) + malonyl-CoA(5-) + ADP + phosphate <-> acetyl-CoA(4-) + ATP + bicarbonate | intracellular | 6.4.1.2 | Hhal_1443 or Hhal_1802 or Hhal_2335 or Hhal_2336 | -
Palmitate:CoA ligase (AMP-forming) | diphosphate(3-) + AMP + palmitoyl-CoA <-> palmitate + CoA + ATP | intracellular | 6.2.1.12, 6.2.1.3 | Hhal_0052 or Hhal_2209 | -